AGORA2 Bacillus cereus VD131: genome-scale metabolic model of Bacillus cereus VD131 (version 2.01)
AGORA2 reconstructs the metabolism of human-associated microbes: drafts from KBase/ModelSEED refined with the DEMETER pipeline (Heinken et al. 2023, PMID 36658342).

The model has 2039 reactions, 1875 metabolites and 1824 genes. Metabolites by compartment: cytosol 1688, extracellular space 187.

Subsystems (reactions, genes):
- Exchange/demand reaction: 206, 131
- Glycerophospholipid metabolism: 204, 91
- Transport, extracellular: 197, 247
- Fatty acid synthesis: 127, 35
- Cell wall biosynthesis: 81, 65
- Nucleotide interconversion: 78, 78
- Arginine and proline metabolism: 50, 86
- Valine, leucine, and isoleucine metabolism: 46, 64
- Xenobiotics metabolism: 40, 48
- Methionine and cysteine metabolism: 38, 72
- Glycolysis/gluconeogenesis: 35, 66
- Flavonoid, isoflavonoid, and polyphenol metabolism: 33, 21
- Reactions with no subsystem: 30, 71
- Folate metabolism: 29, 32
- Ubiquinone and other terpenoid-quinone biosynthesis: 27, 18
- Glycine, serine, alanine, and threonine metabolism: 26, 41
- Citric acid cycle: 25, 30
- Pyruvate metabolism: 25, 51
- Starch and sucrose metabolism: 24, 23
- Pentose phosphate pathway: 23, 36
- Pyrimidine catabolism: 21, 30
- Pyrimidine synthesis: 21, 21
- Biotin metabolism: 20, 15
- Histidine metabolism: 19, 36
- Peptide metabolism: 19, 10
- Tryptophan metabolism: 19, 43
- Thiamine metabolism: 19, 27
- NAD metabolism: 18, 30
- Terpenoid backbone biosynthesis: 18, 21
- Phenylalanine metabolism: 18, 39
- Lysine metabolism: 17, 31
- Purine catabolism: 17, 32
- Miscellaneous: 17, 47
- Fructose and mannose metabolism: 17, 29
- Alanine and aspartate metabolism: 17, 42
- Glutamate metabolism: 16, 31
- Pentose and glucuronate interconversions: 16, 25
- Glyoxylate and dicarboxylate metabolism: 15, 26
- Propanoate metabolism: 15, 40
- Fatty acid oxidation: 15, 26
- Aminosugar metabolism: 15, 31
- Butanoate metabolism: 14, 27
- Vitamin B2 metabolism: 13, 16
- CoA synthesis: 12, 16
- Vitamin B12 metabolism: 12, 10
- Sulfur metabolism: 12, 25
- Beta-alanine metabolism: 11, 24
- Inositol phosphate metabolism: 11, 8
- Tyrosine metabolism: 11, 37
- Purine synthesis: 11, 14
- Urea cycle: 10, 18
- Heme synthesis: 10, 16
- Drug metabolism: 9, 10
- Nucleotide sugar metabolism: 9, 15
- Aminobenzoate degradation: 8, 19
- Vitamin B6 metabolism: 8, 10
- Glutathione metabolism: 8, 13
- Galactose metabolism: 8, 24
- Ascorbate and aldarate metabolism: 7, 9
- Sphingolipid metabolism: 6, 11
- Nitrogen metabolism: 6, 5
- Plant polysaccharide degradation: 5, 3
- N-glycan degradation: 5, 6
- Tetrahydrobiopterin metabolism: 5, 8
- Cholesterol metabolism: 5, 7
- O-glycan degradation: 5, 3
- Selenoamino acid metabolism: 5, 15
- Unassigned: 5, 9
- Tropane, piperidine and pyridine alkaloid biosynthesis: 4, 3
- Steroid metabolism: 4, 5
- Nucleotide salvage pathway: 4, 7
- Phenylpropanoid biosynthesis: 4, 2
- Lipopolysaccharide biosynthesis: 4, 7
- Vitamin A metabolism: 4, 10
- Benzoate degradation: 3, 3
- Zeatin biosynthesis: 3, 3
- Fluorobenzoate degradation: 3, 1
- Biosynthesis of 12-, 14- and 16-membered macrolides: 3, 2
- Squalene and cholesterol synthesis: 3, 6
- Methane metabolism: 3, 3
- Bile acid metabolism: 3, 24
- Geraniol degradation: 3, 8
- Fatty acid biosynthesis: 3, 2
- Others: 3, 4
- Isoquinoline alkaloid biosynthesis: 3, 3
- ROS detoxification: 3, 20
- D-Arginine and D-ornithine metabolism: 2, 2
- Toluene degradation: 2, 3
- Carbon fixation pathways in prokaryotes: 2, 8
- Atrazine degradation: 2, 4
- Oxidative phosphorylation: 2, 6
- tRNA Charging: 2, 3
- Biosynthesis of siderophore group nonribosomal peptides: 2, 10
- Taurine and hypotaurine metabolism: 2, 5
- Histone phosphorylation: 2, 6
- Limonene and pinene degradation: 2, 4
- Naphthalene degradation: 2, 4
- Bile acid synthesis: 2, 8
- Glycine, serine and threonine metabolism: 1, 1
- Phosphonate and phosphinate metabolism: 1, 1
- Indole alkaloid biosynthesis: 1, 2
- C5-branched dibasic acid metabolism: 1, 1
- Nicotine degradation: 1, 1
- Glycosphingolipid metabolism: 1, 3
- Arachidonic acid metabolism: 1, 1
- Primary amine metabolism: 1, 2
- Cyanoamino acid metabolism: 1, 4
- Aminophosphonate metabolism: 1, 2
- Lipoate metabolism: 1, 1